EMBL GEMs Clostridium viride DSM 6836: Transport
Organism: Clostridium viride DSM 6836
59 reactions and 64 genes.
The model file names no subsystems; reactions are grouped by the subsystem or pathway that their identifiers have in BiGG, VMH, KEGG or MetaCyc, so a group may be only a fragment of its pathway.

reaction | equation | compartment | EC | gene rule | PMID
4HTHRtex: 4-hydroxy-L-threonine transport | 4-Hydroxy-L-threonine [extracellular space] <-> 4-Hydroxy-L-threonine [periplasm] | several | - | - | -
ALAabc: L-alanine transport via ABC system | ATP [cytosol] + H2O [cytosol] + L-Alanine [extracellular space] -> ADP [cytosol] + L-Alanine [cytosol] + H+ [cytosol] + Phosphate [cytosol] | several | - | WP_027095787.1 and WP_027095791.1 and WP_027095838.1 and WP_027095840.1 and WP_084290506.1 | -
BALAt2r: Beta Alanine transport in via proton symport | Beta-Alanine [extracellular space] + H+ [extracellular space] -> Beta-Alanine [cytosol] + H+ [cytosol] | several | - | WP_027096017.1 | -
CA2abc1: Calcium efflux  via ABC system | ATP [cytosol] + Calcium [cytosol] + H2O [cytosol] -> ADP [cytosol] + H+ [cytosol] + Phosphate [cytosol] + Calcium [extracellular space] | several | 3.6.3, 3.6.3.8 | WP_027095179.1 | -
CD2abc1: Cadmium transport out via ABC system | ATP [cytosol] + Cadmium [cytosol] + H2O [cytosol] -> ADP [cytosol] + H+ [cytosol] + Phosphate [cytosol] + Cadmium [extracellular space] | several | 3.6.3.46 | WP_013623271.1 | -
CD2t4: Cadminum transport out via antiport | Cadmium [cytosol] + H+ [extracellular space] + Potassium [extracellular space] -> H+ [cytosol] + Potassium [cytosol] + Cadmium [extracellular space] | several | - | WP_084290508.1 | -
CITRt2r: Citrulline reversible transport via proton symport | H+ [extracellular space] + L-Citrulline [extracellular space] <-> L-Citrulline [cytosol] + H+ [cytosol] | several | - | - | -
CITt12: Citrate transport in via Ni complex | Citrate [extracellular space] + H+ [extracellular space] + Nickel [extracellular space] -> Citrate [cytosol] + H+ [cytosol] + Nickel [cytosol] | several | - | - | -
COabc: Cobalt transport via ABC system | ATP [cytosol] + H2O [cytosol] + Co2+ [extracellular space] -> ADP [cytosol] + Co2+ [cytosol] + H+ [cytosol] + Phosphate [cytosol] | several | - | WP_027095171.1 and WP_027095172.1 and WP_027095173.1 | -
CSNt2: Cytosine transport in via proton symport | Cytosine [extracellular space] + H+ [extracellular space] -> Cytosine [cytosol] + H+ [cytosol] | several | - | WP_027096083.1 | -
DALAt2r: D-alanine transport via proton symport | D-Alanine [extracellular space] + H+ [extracellular space] <-> D-Alanine [cytosol] + H+ [cytosol] | several | - | WP_027096298.1 | -
DDCAt2pp: Dodecanoate transport via proton symport | Dodecanoate (n-C12:0) [periplasm] + H+ [periplasm] -> Dodecanoate (n-C12:0) [cytosol] + H+ [cytosol] | several | - | - | -
DSERt2: D-serine transport via proton symport | H+ [extracellular space] + D-Serine [extracellular space] <-> H+ [cytosol] + D-Serine [cytosol] | several | - | WP_027096298.1 | -
ETHAt6: Ethanolamine transport inout via proton symport | Ethanolamine [extracellular space] + H+ [extracellular space] -> Ethanolamine [cytosol] + H+ [cytosol] | several | - | WP_027096436.1 | -
FE2abc: Iron (II) transport via ABC system | ATP [cytosol] + H2O [cytosol] + Fe2+ [extracellular space] -> ADP [cytosol] + Fe2+ [cytosol] + H+ [cytosol] + Phosphate [cytosol] | several | - | WP_027095724.1 or WP_027095998.1 or (WP_027095723.1 and WP_027095998.1) | -
FE3abc: Iron (III) transport via ABC system | ATP [cytosol] + H2O [cytosol] + Fe3+ [extracellular space] -> ADP [cytosol] + Fe3+ [cytosol] + H+ [cytosol] + Phosphate [cytosol] | several | 3.6.3.30 | (WP_027095060.1 and WP_027095061.1 and WP_035139664.1) or (WP_027095060.1 and WP_035139664.1 and WP_084290615.1) or (WP_027095061.1 and WP_035139664.1 and WP_084290702.1) or (WP_035139664.1 and WP_084290615.1 and WP_084290702.1) | -
G1Pt6_2: Glucose 1 phosphate transport via phosphate antiport | 2 Phosphate [cytosol] + D-Glucose 1-phosphate [extracellular space] -> D-Glucose 1-phosphate [cytosol] + 2 Phosphate [extracellular space] | several | - | - | -
GLCURt2r: D-glucuronate transport via proton symport, reversible | D-Glucuronate [extracellular space] + H+ [extracellular space] <-> D-Glucuronate [cytosol] + H+ [cytosol] | several | - | - | -
GLNabc: L-glutamine transport via ABC system | ATP [cytosol] + H2O [cytosol] + L-Glutamine [extracellular space] -> ADP [cytosol] + L-Glutamine [cytosol] + H+ [cytosol] + Phosphate [cytosol] | several | 3.6.3.21 | (WP_027095407.1 and WP_035139297.1 and WP_035139353.1) or (WP_027095959.1 and WP_027095960.1 and WP_027095961.1 and WP_027095962.1) | -
GLUabc: L-glutamate transport via ABC system | ATP [cytosol] + H2O [cytosol] + L-Glutamate [extracellular space] -> ADP [cytosol] + L-Glutamate [cytosol] + H+ [cytosol] + Phosphate [cytosol] | several | 3.6.3.21 | WP_027095464.1 and WP_035139353.1 | -
HDCAt2pp: Hexadecanoate transport via proton symport | H+ [periplasm] + Hexadecanoate (n-C16:0) [periplasm] -> H+ [cytosol] + Hexadecanoate (n-C16:0) [cytosol] | several | - | WP_027095568.1 | -
HGt: Mercury transport | Hg2+ [extracellular space] <-> Hg2+ [cytosol] | several | - | WP_027095955.1 | -
HISt2r: L histidine reversible transport via proton symport | H+ [extracellular space] + L-Histidine [extracellular space] <-> H+ [cytosol] + L-Histidine [cytosol] | several | - | WP_027096017.1 | -
HPACt2r: Ydroxyphenylacetate transport in via proton symporter | H+ [extracellular space] + 4-Hydroxyphenylacetate [extracellular space] <-> H+ [cytosol] + 4-Hydroxyphenylacetate [cytosol] | several | - | - | -
ID3ACALDt: Indoleacetaldehyde transport  extracellular | Indole 3 acetaldehyde [cytosol] <-> Indole 3 acetaldehyde [extracellular space] | several | - | - | -
ILEabc: L-isoleucine transport via ABC system | ATP [cytosol] + H2O [cytosol] + L-Isoleucine [extracellular space] -> ADP [cytosol] + H+ [cytosol] + L-Isoleucine [cytosol] + Phosphate [cytosol] | several | - | WP_027095787.1 and WP_027095791.1 and WP_027095838.1 and WP_027095840.1 and WP_084290506.1 | -
ILEt2r: L isoleucine reversible transport via proton symport | H+ [extracellular space] + L-Isoleucine [extracellular space] <-> H+ [cytosol] + L-Isoleucine [cytosol] | several | - | WP_027095399.1 and WP_027095400.1 | -
INSt2: Inosine transport in via proton symport | H+ [extracellular space] + Inosine [extracellular space] -> H+ [cytosol] + Inosine [cytosol] | several | - | - | -
Kt1: Potassium transport via uniport (facilitated diffusion) | Potassium [extracellular space] -> Potassium [cytosol] | several | - | WP_027095210.1 | -
LEUabc: L-leucine transport via ABC system | ATP [cytosol] + H2O [cytosol] + L-Leucine [extracellular space] -> ADP [cytosol] + H+ [cytosol] + L-Leucine [cytosol] + Phosphate [cytosol] | several | - | WP_027095787.1 and WP_027095791.1 and WP_027095838.1 and WP_027095840.1 and WP_084290506.1 | -
LEUt2r: L leucine reversible transport via proton symport | H+ [extracellular space] + L-Leucine [extracellular space] <-> H+ [cytosol] + L-Leucine [cytosol] | several | - | WP_027095399.1 and WP_027095400.1 | -
MAN1Pt6: MAN1P transport inout via proton symport | H+ [extracellular space] + D-Mannose 1-phosphate [extracellular space] <-> H+ [cytosol] + D-Mannose 1-phosphate [cytosol] | several | - | - | -
METabc: L-methionine transport via ABC system | ATP [cytosol] + H2O [cytosol] + L-Methionine [extracellular space] -> ADP [cytosol] + H+ [cytosol] + L-Methionine [cytosol] + Phosphate [cytosol] | several | - | WP_027095542.1 and WP_027095544.1 and WP_084290444.1 | -
MG2abc: Magnesium transport via ABC system | ATP [cytosol] + H2O [cytosol] + Magnesium [extracellular space] -> ADP [cytosol] + H+ [cytosol] + Magnesium [cytosol] + Phosphate [cytosol] | several | 3.6.3.2 | WP_027095041.1 | -
MGt5: Magnesium transport in/out via permease (no H+) | Magnesium [extracellular space] -> Magnesium [cytosol] | several | - | WP_027095670.1 or WP_051546330.1 | -
MNt2: Manganese transport in via proton symport | H+ [extracellular space] + Mn2+ [extracellular space] -> H+ [cytosol] + Mn2+ [cytosol] | several | - | - | -
NO2t2r: Nitrite transport in via proton symport, reversible | H+ [extracellular space] + Nitrite [extracellular space] <-> H+ [cytosol] + Nitrite [cytosol] | several | - | - | -
OAO5t3pp: O-antigen unit (O5) translocase | H+ [periplasm] + Undecaprenyl diphosphate galactose-rhamnose-mannose-abequose-acetyl [cytosol] -> H+ [cytosol] + Undecaprenyl diphosphate galactose-rhamnose-mannose-abequose-acetyl [periplasm] | several | - | - | -
OAO5t3ex: O-antigen unit (O5) translocase | Undecaprenyl diphosphate galactose-rhamnose-mannose-abequose-acetyl [periplasm] -> Undecaprenyl diphosphate galactose-rhamnose-mannose-abequose-acetyl [extracellular space] | several | - | - | -
OCDCAt2pp: Octadecanoate transport via proton symport | H+ [periplasm] + Octadecanoate (n-C18:0) [periplasm] -> H+ [cytosol] + Octadecanoate (n-C18:0) [cytosol] | several | - | - | -
OCDCEAt2pp: Octadecenoate transport via proton symport | H+ [periplasm] + Octadecenoate (n-C18:1) [periplasm] -> H+ [cytosol] + Octadecenoate (n-C18:1) [cytosol] | several | - | - | -
PACt2r | H+ [extracellular space] + Phenylacetic acid [extracellular space] <-> H+ [cytosol] + Phenylacetic acid [cytosol] | several | - | - | -
PIabc: Phosphate transport via ABC system | ATP [cytosol] + H2O [cytosol] + Phosphate [extracellular space] -> ADP [cytosol] + H+ [cytosol] + 2 Phosphate [cytosol] | several | 3.6.3.27 | WP_027095554.1 or (WP_027095551.1 and WP_027095552.1 and WP_027095553.1 and WP_027095554.1) | -
PIt7: Phosphate transport in/out via three Na+ symporter | 3 Sodium [extracellular space] + Phosphate [extracellular space] -> 3 Sodium [cytosol] + Phosphate [cytosol] | several | - | WP_027096299.1 | -
RIBFLVt2: Riboflavin transport in via proton symport | H+ [extracellular space] + Riboflavin [extracellular space] -> H+ [cytosol] + Riboflavin [cytosol] | several | - | WP_035139132.1 | -
RNF: Ferredoxin:NAD oxidoreductase ( 2 protons traslocation) | 3 H+ [cytosol] + NAD+ [cytosol] + Ferredoxin (reduced form 4:2) [cytosol] -> NADH [cytosol] + 2 H+ [extracellular space] + Ferredoxin (oxidized form 4:2) [cytosol] | several | - | WP_027094733.1 and WP_027094734.1 and WP_027094735.1 and WP_027094736.1 and WP_051546230.1 and WP_084290299.1 | -
SO4t2: Sulfate transport in via proton symport | H+ [extracellular space] + Sulfate [extracellular space] -> H+ [cytosol] + Sulfate [cytosol] | several | - | WP_027095038.1 | -
SPMDabc: Spermidine transport via ABC system | ATP [cytosol] + H2O [cytosol] + Spermidine [extracellular space] -> ADP [cytosol] + H+ [cytosol] + Phosphate [cytosol] + Spermidine [cytosol] | several | 3.6.3.31 | WP_027096312.1 and WP_027096313.1 and WP_027096314.1 and WP_051546586.1 | -
St: Sulfur diffusion | Sulfur [extracellular space] <-> Sulfur [cytosol] | several | - | none (spontaneous) | -
TAURabc: Taurine transport via ABC system | ATP [cytosol] + H2O [cytosol] + Taurine [extracellular space] -> ADP [cytosol] + H+ [cytosol] + Phosphate [cytosol] + Taurine [cytosol] | several | 3.6.3.36 | WP_027096607.1 and WP_027096608.1 and WP_027096609.1 | -
THMt6: Thymine transport inout via proton symport | H+ [extracellular space] + Thymine [extracellular space] <-> H+ [cytosol] + Thymine [cytosol] | several | - | - | -
URAt2: Uracil transport in via proton symport | H+ [extracellular space] + Uracil [extracellular space] -> H+ [cytosol] + Uracil [cytosol] | several | - | WP_027095212.1 | -
URATEt_1: Urate permease | H+ [extracellular space] + Urate [extracellular space] <-> H+ [cytosol] + Urate [cytosol] | several | - | - | -
VALabc: L-valine transport via ABC system | ATP [cytosol] + H2O [cytosol] + L-Valine [extracellular space] -> ADP [cytosol] + H+ [cytosol] + Phosphate [cytosol] + L-Valine [cytosol] | several | - | WP_027095787.1 and WP_027095791.1 and WP_027095838.1 and WP_027095840.1 and WP_084290506.1 | -
VALt2r: L valine reversible transport via proton symport | H+ [extracellular space] + L-Valine [extracellular space] <-> H+ [cytosol] + L-Valine [cytosol] | several | - | WP_027095399.1 and WP_027095400.1 | -
Cuabc: Copper transport via ABC system | ATP [cytosol] + H2O [cytosol] + Cu2+ [extracellular space] -> ADP [cytosol] + Cu2+ [cytosol] + H+ [cytosol] + Phosphate [cytosol] | several | 3.6.3.4 | - | -
Cut1: Copper export via ATPase | ATP [cytosol] + Cu2+ [cytosol] + H2O [cytosol] -> ADP [cytosol] + H+ [cytosol] + Phosphate [cytosol] + Cu2+ [extracellular space] | several | 3.6.3.4 | WP_027095953.1 | -
ZN2t4: Zinc transport out via antiport | Zinc [cytosol] + H+ [extracellular space] + Potassium [extracellular space] -> H+ [cytosol] + Potassium [cytosol] + Zinc [extracellular space] | several | - | WP_084290508.1 | -
ZNabc: Zinc transport via ABC system | ATP [cytosol] + H2O [cytosol] + Zinc [extracellular space] -> ADP [cytosol] + H+ [cytosol] + Phosphate [cytosol] + Zinc [cytosol] | several | 3.6.3.5 | - | -